glycerophospholipid metabolism in an organism or community that the file does not name
Subsystem of Model Exported from COBRA Toolbox (emilpaulitz/PCM), a genome-scale metabolic model of an organism or community that the file does not name. It holds 7 reactions and 10 genes.

- H2O, water [cytosol] + [GP0101] PC(16:0/18:2(9Z,12Z)) [outerChloroplastEnvelopeMembrane] → Choline [cytosol] + H+, proton [cytosol] + [GP1001] PA(16:0/18:2(9Z,12Z)), eukaryotic [outerChloroplastEnvelopeMembrane]. phospholipase D (EC 3.1.4.4), encoded by lcl_SMMG02000003.1_prot_KAA3479425.1_807. KEGG R01310.
- H2O, water [cytosol] + [GP0101] PC(18:1(9Z)_18:2(9Z,12Z)) [outerChloroplastEnvelopeMembrane] → Choline [cytosol] + H+, proton [cytosol] + [GP1001] PA(18:1(9Z)_18:2(9Z,12Z)) [outerChloroplastEnvelopeMembrane]. phospholipase D (EC 3.1.4.4), encoded by lcl_SMMG02000003.1_prot_KAA3479425.1_807. KEGG R01310.
- H2O, water [cytosol] + [GP0101] PC(18:2(9Z,12Z)/18:2(9Z,12Z)) [outerChloroplastEnvelopeMembrane] → Choline [cytosol] + H+, proton [cytosol] + [GP1001] PA(18:2(9Z,12Z)/18:2(9Z,12Z)) [outerChloroplastEnvelopeMembrane]. phospholipase D (EC 3.1.4.4), encoded by lcl_SMMG02000003.1_prot_KAA3479425.1_807. KEGG R01310.
- NADH + H+, proton + Dihydroxyacetone phosphate → NAD+ + sn-Glycerol 3-phosphate in the chloroplast. sn-Glycerol-3-phosphate:NAD+ 2-oxidoreductase (EC 1.1.1.8), no gene assigned.
- sn-Glycerol 3-phosphate + Acyl-CoA ⇌ CoA + 2 H+, proton + 1-Acyl-sn-glycerol 3-phosphate in the chloroplast. acyl-CoA:sn-glycerol-3-phosphate 1-O-acyltransferase (EC 2.3.1.15), encoded by EPI10_003161 or EPI10_015064 or EPI10_025955.
- Adenosine 5-triphosphate + H+, proton + Ethanolamine → Adenosine 5-diphosphate + Ethanolamine phosphate in the chloroplast. ATP:ethanolamine O-phosphotransferase (EC 2.7.1.82), encoded by Potri.002G063700 or Potri.005G197500 or Potri.003G193000 or Potri.001G032000 or Potri.006G120700. Evidence and GPR from Uniprot or BRENDA
- NADP+ + sn-Glycerol 3-phosphate → NADPH + H+, proton + Dihydroxyacetone phosphate in the chloroplast. sn-glycerol-3-phosphate:NADP+ 2-oxidoreductase (EC 1.1.1.94), encoded by lcl_SMMG02000008.1_prot_KAA3464592.1_93. Evidence and GPR from Uniprot or BRENDA